C_beijerinckii_791 (DriesClose/Validation-PaRMMoSaHN): Fe(II) oxidation
Organism: an organism or community that the file does not name
13 reactions and 7 genes.

- H+ + NADH + Menaquinone 7 => NAD + mql7 in the cytosol. quinone reductase (EC 7.1.1.2, 1.6.5.3), encoded by HFBJIN_11105.
- H+ + NADH + Q => NAD + QH2 in the cytosol. NADH:ubiquinone oxidoreductase (EC 7.1.1.2, 1.6.5.3), encoded by (HFBJIN_12790 and HFBJIN_15510 and HFBJIN_15515 and HFBJIN_15520 and HFBJIN_15540 and HFBJIN_20885) or HFBJIN_11105.
- 5 H+ [cytosol] + NADH [cytosol] + Ubiquinone-8 [cytosol] <=> NAD [cytosol] + 4 H+ [extracellular space] + Ubiquinol-8 [cytosol]. NADH dehydrogenase (ubiquinone-8 & 3 protons) (periplasm) (EC 7.1.1.2, 1.6.5.3), encoded by HFBJIN_11105.
- H+ + NADH + Ubiquinone-8 => NAD + Ubiquinol-8 in the cytosol. dihydronicotinamide adenine dinucleotide-coenzyme Q reductase (EC 7.1.1.2, 1.6.5.3), encoded by HFBJIN_11105.
- H+ + NADH + Ubiquinone-6 => NAD + Ubiquinol-6 in the cytosol. Complex I dehydrogenase (EC 7.1.1.2, 1.6.5.3), encoded by HFBJIN_11105.
- 5 H+ [cytosol] + NADH [cytosol] + Menaquinone 7 [cytosol] => NAD [cytosol] + 4 H+ [extracellular space] + mql7 [cytosol]. NADH dehydrogenase (menaquinone-7 & 4 protons) (EC 7.1.1.2, 1.6.5.3), encoded by HFBJIN_11105.
- 5 H+ [cytosol] + NADH [cytosol] + methylmenaquinone 7 [cytosol] <=> NAD [cytosol] + 4 H+ [extracellular space] + methymenaquinol 7 [cytosol]. NADH dehydrogenase (methylmenaquinone-7 & 4 protons) (EC 7.1.1.2, 1.6.5.3), encoded by HFBJIN_11105.
- H+ + NADH + Menaquinone 8 => NAD + Menaquinol 8 in the cytosol. NADH dehydrogenase (menaquinone-8 & 0 protons) (EC 7.1.1.2, 1.6.5.3), encoded by HFBJIN_11105.
- NAD [cytosol] + 3 H+ [extracellular space] + Menaquinol 8 [cytosol] => 4 H+ [cytosol] + NADH [cytosol] + Menaquinone 8 [cytosol]. NADH dehydrogenase (menaquinone-8 & 3 protons) (periplasm) (EC 7.1.1.2, 1.6.5.3), encoded by HFBJIN_11105.
- 3 H+ [cytosol] + NADH [cytosol] + Menaquinone 8 [cytosol] => NAD [cytosol] + 2 H+ [extracellular space] + Menaquinol 8 [cytosol]. NADH dehydrogenase (menaquinone-8 & 2 protons) (EC 7.1.1.2, 1.6.5.3), encoded by HFBJIN_11105.
- NAD [cytosol] + 3 H+ [extracellular space] + 2-Demethylmenaquinol 8 [cytosol] => 4 H+ [cytosol] + NADH [cytosol] + 2-Demethylmenaquinone 8 [cytosol]. NADH dehydrogenase (demethylmenaquinone-8 & 3 protons) (periplasm) (EC 7.1.1.2, 1.6.5.3), encoded by HFBJIN_11105.
- H+ + NADH + 2-Demethylmenaquinone 8 => NAD + 2-Demethylmenaquinol 8 in the cytosol. quinone reductase (EC 7.1.1.2, 1.6.5.3), encoded by HFBJIN_11105.
- 3.8 H+ [cytosol] + NADH [cytosol] + 2-Demethylmenaquinone 8 [cytosol] => NAD [cytosol] + 2.8 H+ [extracellular space] + 2-Demethylmenaquinol 8 [cytosol]. NADH dehydrogenase (demethylmenaquinone-8 & 2.8 protons) (EC 7.1.1.2, 1.6.5.3), encoded by HFBJIN_11105.